Recon3D_copy (cdanielmachado/fluxbound): Methionine and cysteine metabolism
Organism: Homo sapiens
20 reactions and 13 genes.
The model file names no subsystems; reactions are grouped by the subsystem or pathway that their identifiers have in BiGG, VMH, KEGG or MetaCyc, so a group may be only a fragment of its pathway.

1. Sulfite:oxygen oxidoreductase Sulfur metabolism EC:1.8.3.1 (r0142)
   H2O + O2 + Sulfite → Hydrogen peroxide + Sulfate  (mitochondria)
   Genes: SUOX

2. Amino-Acid N-Acetyltransferase (RE2030M), EC 2.3.1.1
   Acetyl-CoA + L-Methionine ⇌ N-Acetylmethionine + CoA + H+  (mitochondria)
   Genes: NAGS

3. Amino-Acid N-Acetyltransferase (RE2223M)
   Acetyl-CoA + L-Cysteine ⇌ N-acetyl-L-cysteine + CoA + H+  (mitochondria)
   Genes: NAGS

4. Hypotaurine Oxidase, Extracellular (HYPTROXe)
   2 Hypotaurine; 2-Aminoethanesulfinic acid + O2 → 2 Taurine  (extracellular space)

5. 5- (Methylthio)-2, 3-Dioxopentyl-Phosphate Phosphohydrolase (Isomerizing) (HMR_5387)
   2,3-diketo-5-methylthio-1-phosphopentane + H2O → 1,2-Dihydroxy-5-(Methylthio)Pent-1-En-3-One + Phosphate  (cytosol)
   Genes: ENOPH1

6. 1, 2-Dihydroxy-5- (Methylthio)Pent-1-En-3-One:Oxygen Oxidoreductase (Formate-Forming) (HMR_5389)
   1,2-Dihydroxy-5-(Methylthio)Pent-1-En-3-One + O2 → 2-keto-4-methylthiobutyrate + Formate + 2 H+  (cytosol)
   Genes: ADI1

7. Arylesterase (RE1933C), EC 3.4.22.40
   Homocysteine thiolactone + H2O ⇌ H+ + L-Homocysteine  (cytosol)

8. Formation of Homocystine (LHCYSTIN)
   L-Homocystine + 2 Reduced glutathione ⇌ Oxidized glutathione + 2 L-Homocysteine  (cytosol)

9. N-Acyl-Aliphatic-L-Amino Acid Amidohydrolase (RE2640C), EC 3.5.1.14
   N-Acetylmethionine + H2O ⇌ Acetate + L-Methionine  (cytosol)
   Genes: ACY1

10. Methionine Transaminase (METTRANSc)
   L-Methionine + Pyruvate ⇌ 4-Methyl-Thio-Oxo-Butyrate + L-Alanine  (cytosol)

11. Methionine Decarboxylase (METDECARc)
   4-Methyl-Thio-Oxo-Butyrate + H+ → 3 Methylthiopropionate C4H7O2S + CO2  (cytosol)

12. Acireductone Synthase (Homo Sapiens) (DKMPPD3_1)
   2,3-diketo-5-methylthio-1-phosphopentane + H2O → 1,2-Dihydroxy-5-(methylthio)pent-1-en-3-one + H+ + Phosphate  (cytosol)

13. Acireductone dioxygenase (ACDO), EC 1.13.11.54
   1,2-Dihydroxy-5-(methylthio)pent-1-en-3-one + O2 → 2-keto-4-methylthiobutyrate + Formate + H+  (cytosol)

14. L-Serine hydro-lyase (adding homocysteine) Glycine, serine and threonine metabolism EC:4.2.1.22 (r0210)
   Hydrosulfide + H+ + L-Serine → L-Cysteine + H2O  (cytosol)
   Genes: CBS or LOC102724560

15. NADPH:CoA-glutathione oxidoreductase EC:1.8.1.9 (r0027), EC 1.8.1.10
   2 L-Cysteine + NADP+ ⇌ L Cystine + H+ + NADPH  (cytosol)
   Genes: TXNRD2 or TXNRD1

16. L-Cysteine:NAD+ Oxidoreductase; (HMR_3996)
   L Cystine + H+ + NADH ⇌ 2 L-Cysteine + NAD+  (cytosol)

17. Formation of sulfocysteine (SFCYSc)
   L-Cysteine + H+ + Sulfite ⇌ S-Sulfo-L-cysteine  (cytosol)

18. Putrescine:oxygen oxidoreductase (deaminating) Urea cycle and metabolism of amino groups EC:1.4.3.6 (r0281), EC 1.4.3.10, 1.4.3.22
   H2O + O2 + Putrescine → 4-Aminobutanal + Hydrogen peroxide + Ammonium  (extracellular space)
   Genes: AOC1

19. Histamine N-Methyltransferase (HMR_3915)
   S-Adenosyl-L-methionine + 5,6,7,8-Tetrahydrofolate → 5-Methyltetrahydrofolate + S-Adenosyl-L-homocysteine  (cytosol)
   Genes: HNMT

20. S-Adenosyl-L-Methionine:Sarcosine N-Methyltransferase (HMR_4701)
   S-Adenosyl-L-homocysteine + N,N-Dimethylglycine + H+ → S-Adenosyl-L-methionine + Sarcosine  (cytosol)
   Genes: SARDH or DMGDH